One subsystem of Salinibacter_ruber_DSM_13855_SEED_model (yw595/SEED), a genome-scale metabolic model of Salinibacter ruber DSM 13855: 3 reactions and 7 genes.

1. (S)-3-Hydroxybutanoyl-CoA:NADP+ oxidoreductase, EC 1.1.1.157
   NADP + (S)-3-Hydroxybutyryl-CoA <-> NADPH + H+ + Acetoacetyl-CoA  (cytosol)
   Genes: peg.1331

2. (S)-3-Hydroxybutanoyl-CoA hydro-lyase, EC 4.2.1.17
   (S)-3-Hydroxybutyryl-CoA <-> H2O + Crotonyl-CoA  (cytosol)
   Genes: (peg.1376) or (peg.1393)

3. Butanoyl-CoA:(acceptor) 2,3-oxidoreductase, EC 1.3.1.44
   NADH + H+ + Crotonyl-CoA -> NAD + Butyryl-CoA  (cytosol)
   Genes: (peg.105) or (peg.1133) or (peg.1638) or (peg.482)

Genes: peg.105, peg.1133, peg.1638, peg.482, peg.1331, peg.1376, peg.1393

Subsystem: Butanol Biosynthesis